Organism: Saccharomyces cerevisiae S288C
Source: YMDB

Reactions of these enzymes among the pathway's metabolites
1. PA(14:1(9Z)/18:1(9Z)) + Hydrogen Ion + Cytidine triphosphate => Pyrophosphate + CDP-DG(14:1(9Z)/18:1(9Z)); enzyme: Phosphatidate cytidylyltransferase (CDS1), Phosphatidate cytidylyltransferase, mitochondrial (TAM41)
2. CDP-DG(14:1(9Z)/18:1(9Z)) + Glycerol 3-phosphate => PGP(14:1(9Z)/18:1(9Z)) + Hydrogen Ion + Cytidine monophosphate; enzyme: CDP-diacylglycerol--glycerol-3-phosphate 3-phosphatidyltransferase (PGS1)
3. PGP(14:1(9Z)/18:1(9Z)) + Water => Phosphate + PG(14:1(9Z)/18:1(9Z)); enzyme: Phosphatidylglycerophosphatase GEP4, mitochondrial (GEP4)
4. PG(14:1(9Z)/18:1(9Z)) + CDP-DG(20:1(11Z)/20:1(13Z)) => Cytidine monophosphate + Hydrogen Ion + CL(14:1(9Z)/18:1(9Z)/20:1(11Z)/20:1(13Z)); enzyme: Cardiolipin synthase (CRD1)
5. CL(14:1(9Z)/18:1(9Z)/20:1(11Z)/20:1(13Z)) => 1-MLCL(0:0/16:0/16:0/16:0); enzyme: Cld1p (N1P9W4)
6. 2-MLCL(16:0/16:0/16:0/0:0) => CL(14:1(9Z)/18:1(9Z)/20:1(11Z)/20:1(13Z)); enzyme: Taz1p (N1NWI7)

Proteins
Probable 1-acyl-sn-glycerol-3-phosphate acyltransferase (SLC1, YDL052C, P33333); Glycerol-3-phosphate O-acyltransferase 1 (GPT1, YBL011W, P32784); Glycerol-3-phosphate O-acyltransferase 2 (GPT2, YKR067W, P36148); Lysophospholipid acyltransferase (ALE1, YOR175C, Q08548); CDP-diacylglycerol--glycerol-3-phosphate 3-phosphatidyltransferase (PGS1, YCL004W, P25578); Phosphatidate cytidylyltransferase (CDS1, YBR029C, P38221); Cardiolipin synthase (CRD1, YDL142C, Q07560); Lipase 5 (TGL5, YOR081C, Q12043); Lipase 4 (TGL4, YKR089C, P36165); Phosphatidylglycerophosphatase GEP4, mitochondrial (GEP4, YHR100C, P38812); Taz1p (N1NWI7); Cld1p (N1P9W4); Mitochondrial distribution and morphology protein 35 (MDM35, YKL053C-A, O60200); Mitochondrial distribution and morphology protein 10 (MDM10, YAL010C, P18409); Maintenance of mitochondrial morphology protein 1 (MMM1, YLL006W, P41800); Mitochondrial distribution and morphology protein 34 (MDM34, YGL219C, P53083); Phosphatidate cytidylyltransferase, mitochondrial (TAM41, YGR046W, P53230); Protein UPS1, mitochondrial (UPS1, YLR193C, Q05776); Lysophosphatidic acid:oleoyl-CoA acyltransferase 1 (LOA1, YPR139C, Q06508); Mitochondrial distribution and morphology protein 12 (MDM12, YOL009C, Q92328)

Metabolites
Coenzyme A; Glycerol 3-phosphate; Pyrophosphate; LPA(16:0/0:0); Cytidine triphosphate; Palmityl-CoA; Dihydroxyacetone phosphate; Cytidine monophosphate; NADPH; NADP; hexadec-2-enoyl-CoA; palmitoyl-CoA; hydron; water; phosphate; PA(16:0/16:1(9Z)); CL(14:1(9Z)/18:1(9Z)/20:1(11Z)/20:1(13Z)); 1-MLCL(0:0/16:0/16:0/16:0); 2-MLCL(16:0/16:0/16:0/0:0); CDP-DG(14:1(9Z)/18:1(9Z)); CDP-DG(20:1(11Z)/20:1(13Z)); PA(14:1(9Z)/18:1(9Z)); PGP(14:1(9Z)/18:1(9Z)); PG(14:1(9Z)/18:1(9Z)); Glycerone phosphate

Pathway: Cardiolipin Biosynthesis CL(14:1(9Z)/18:1(9Z)/20:1(11Z)/20:1(13Z)) (PW011352)